Pathway: Tryptophan metabolism - Pseudomonas sp. W03
KEGG pathway pswo00380
Organism: Pseudomonas sp. W03 (Prokaryotes > Bacteria > other Gammaproteobacteria > Pseudomonas)
The steps and any description are KEGG's general ones. This genome's genes are matched to them by orthology.
Class: Metabolism > Amino acid metabolism

Reactions:
3-Hydroxyanthranilate => Cinnavalininate. 2 3-Hydroxyanthranilate + 4 Oxygen <=> Cinnavalininate + 2 Superoxide + 2 Hydrogen peroxide + 2 H+ (R02670, EC 1.11.1.21, 1.11.1.6). Catalysed by catalase: katA (SD196_03165), SD196_15440; catalase-peroxidase: katG (SD196_14350).
Indole-3-acetaldehyde => Indole-3-acetate. Indole-3-acetaldehyde + NAD+ + H2O <=> Indole-3-acetate + NADH + H+ (R02678, EC 1.2.1.3). Catalysed by aldehyde dehydrogenase (NAD+): SD196_27185.
(Indol-3-yl)acetamide => Indole-3-acetate. (Indol-3-yl)acetamide + H2O <=> Indole-3-acetate + Ammonia (R03096, EC 3.5.1.4). Catalysed by amidase: SD196_00820, SD196_01475, SD196_15135, SD196_15965.
3-Hydroxykynurenamine => 4,8-Dihydroxyquinoline. 3-Hydroxykynurenamine + Oxygen <=> 4,8-Dihydroxyquinoline + Ammonia + Hydrogen peroxide (R04907, EC 1.4.3.4). Catalysed by monoamine oxidase: SD196_02020, SD196_09480, SD196_22935.
2-Oxoadipate => Glutaryl-CoA. 2-Oxoadipate + CoA + NAD+ <=> Glutaryl-CoA + CO2 + NADH + H+ (R01933, EC 1.2.1.-). Catalysed by dihydrolipoyl dehydrogenase: lpdA (SD196_11630), lpdA (SD196_15735), lpdA (SD196_16605); 2-oxoglutarate dehydrogenase E2 component (dihydrolipoamide succinyltransferase): odhB (SD196_16610).
Glutaryl-CoA => Crotonoyl-CoA. Glutaryl-CoA + Electron-transferring flavoprotein <=> Crotonoyl-CoA + Reduced electron-transferring flavoprotein + CO2 (R02488, EC 1.3.8.6). Catalysed by glutaryl-CoA dehydrogenase: SD196_25025.
Crotonoyl-CoA => (S)-3-Hydroxybutanoyl-CoA. (S)-3-Hydroxybutanoyl-CoA <=> Crotonoyl-CoA + H2O (R03026, EC 4.2.1.17). Catalysed by enoyl-CoA hydratase: paaF (SD196_15190); 3-hydroxyacyl-CoA dehydrogenase / enoyl-CoA hydratase / 3-hydroxybutyryl-CoA epimerase: SD196_10570; 3-hydroxyacyl-CoA dehydrogenase / enoyl-CoA hydratase / 3-hydroxybutyryl-CoA epimerase / enoyl-CoA isomerase: fadB (SD196_18795).
(S)-3-Hydroxybutanoyl-CoA => Acetoacetyl-CoA. (S)-3-Hydroxybutanoyl-CoA + NAD+ <=> Acetoacetyl-CoA + NADH + H+ (R01975, EC 1.1.1.35). Catalysed by 3-hydroxyacyl-CoA dehydrogenase / enoyl-CoA hydratase / 3-hydroxybutyryl-CoA epimerase: SD196_10570; 3-hydroxyacyl-CoA dehydrogenase / enoyl-CoA hydratase / 3-hydroxybutyryl-CoA epimerase / enoyl-CoA isomerase: fadB.
Acetoacetyl-CoA => Acetyl-CoA. 2 Acetyl-CoA <=> CoA + Acetoacetyl-CoA (R00238, EC 2.3.1.9). Catalysed by acetyl-CoA C-acetyltransferase: SD196_10565, SD196_13345, SD196_15095, SD196_15840, SD196_22200, SD196_23735.
5-Hydroxykynurenamine => 4,6-Dihydroxyquinoline. 5-Hydroxykynurenamine + H2O + Oxygen <=> 4,6-Dihydroxyquinoline + Ammonia + Hydrogen peroxide + H2O (R04908, EC 1.4.3.4). Catalysed by monoamine oxidase: SD196_02020, SD196_09480, SD196_22935.
Serotonin => 5-Hydroxyindoleacetaldehyde. Serotonin + H2O + Oxygen <=> 5-Hydroxyindoleacetaldehyde + Ammonia + Hydrogen peroxide (R02908, EC 1.4.3.4). Catalysed by monoamine oxidase: SD196_02020, SD196_09480, SD196_22935.
5-Hydroxyindoleacetaldehyde => 5-Hydroxyindoleacetate. 5-Hydroxyindoleacetaldehyde + NAD+ + H2O <=> 5-Hydroxyindoleacetate + H+ + NADH (R04903, EC 1.2.1.3). Catalysed by aldehyde dehydrogenase (NAD+): SD196_27185.
Tryptamine => Indole-3-acetaldehyde. Tryptamine + H2O + Oxygen <=> Indole-3-acetaldehyde + Ammonia + Hydrogen peroxide (R02173, EC 1.4.3.4). Catalysed by monoamine oxidase: SD196_02020, SD196_09480, SD196_22935.
